One subsystem of AGORA2 Streptococcus agalactiae str Gottschalk 2864, a genome-scale metabolic model of Streptococcus agalactiae str Gottschalk 2864, version 2.01: 9 reactions and 12 genes.

1. D-Glyceraldehyde 3-phosphate phosphatase
   L-arginine + Glyceraldehyde 3-phosphate <=> proton + L-N2-(2-Carboxyethyl)arginine + hydrogenphosphate  (cytosol)
   Genes: murA or WP_001226242.1 or SAG0212_RS112745 or SAG0212_RS112860

2. Carboxylic Acid Dissociation, EC 4.2.1.1
   Carbon dioxide + Water <=> proton + Bicarbonate  (cytosol)
   Genes: SAG0212_RS114760 or (QOR44_RS02155 or WP_000214742.1)

3. S-Adenosyl-L-Methionine:tRNA Guanine N7-Methyltransferase;, EC 2.1.1.33
   tRNA-Containing-N7-Methylguanine + S-Adenosyl-L-homocysteine + proton <=> tRNA-Guanine + S-Adenosyl-L-methionine  (cytosol)
   Genes: WP_000176353.1

4. alcohol:NAD+ oxidoreductase
   2-Hydroxymethylnaphthalene + Nicotinamide adenine dinucleotide <=> 2-Naphthaldehyde + proton + Nicotinamide adenine dinucleotide - reduced  (cytosol)
   Genes: SAG0212_RS115415 or QOR44_RS07990 or SAG0212_RS115410

5. alcohol:NAD+ oxidoreductase
   1-Hydroxymethylnaphthalene + Nicotinamide adenine dinucleotide <=> 1-Naphthaldehyde + proton + Nicotinamide adenine dinucleotide - reduced  (cytosol)
   Genes: QOR44_RS07990 or SAG0212_RS115410 or SAG0212_RS115415

6. primary_alcohol:NAD+ oxidoreductase
   Primary alcohol + Nicotinamide adenine dinucleotide <=> Aldehyde + proton + Nicotinamide adenine dinucleotide - reduced  (cytosol)
   Genes: SAG0212_RS115415 or QOR44_RS07990 or SAG0212_RS115410

7. Secondary_alcohol:NAD+ oxidoreductase
   Secondary alcohol + Nicotinamide adenine dinucleotide <=> proton + Ketone + Nicotinamide adenine dinucleotide - reduced  (cytosol)
   Genes: SAG0212_RS115415 or QOR44_RS07990 or SAG0212_RS115410

8. CTP:D-Tagatose 6-Phosphate 1-Phosphotransferase
   D-tagatofuranose 6-phosphate(2-) + CTP <=> D-tagatofuranose 1,6-bisphosphate(4-) + CDP + proton  (cytosol)
   Genes: SAG0212_RS111605

9. ITP:D-Tagatose 6-Phosphate 1-Phosphotransferase
   D-tagatofuranose 6-phosphate(2-) + ITP(3-) <=> D-tagatofuranose 1,6-bisphosphate(4-) + proton + IDP(3-)  (cytosol)
   Genes: SAG0212_RS111605

Genes: murA, WP_001226242.1, SAG0212_RS112745, SAG0212_RS112860, SAG0212_RS114760, QOR44_RS02155, WP_000214742.1, WP_000176353.1, SAG0212_RS115415, QOR44_RS07990, SAG0212_RS115410, SAG0212_RS111605

Subsystem: Miscellaneous